L-isoleucine biosynthesis II in Bacteroides uniformis ATCC 8492
Subsystem of Generated by homology with MetaCyc database (JunGeng/Microbiota-D3), a genome-scale metabolic model of Bacteroides uniformis ATCC 8492. It holds 4 reactions and 4 genes.

1. (S)-2-aceto-2-hydroxybutanoate synthase;acetohydroxybutanoate synthase;pyruvate:2-oxobutanoate acetaldehydetransferase (decarboxylating) (ACETOOHBUTSYN-RXN), EC 2.2.1.6
   2-oxobutanoate + H+ + pyruvate → (S)-2-aceto-2-hydroxybutanoate + CO2  (system)
   Genes: ilvB
   Rhea 27655; KEGG R08648

2. 2-aceto-2-hydroxy-butanoate:NADP+ oxidoreductase (isomerizing);2-aceto-2-hydroxy-butanoate isomeroreductase (RXN-16062), EC 1.1.1.383
   (S)-2-aceto-2-hydroxybutanoate + NADH-P-OR-NOP + H+ → (R)-2,3-dihydroxy-3-methylpentanoate + NAD(P)+  (system)
   Genes: ilvC

3. 2,3-dihydroxy-3-methylvalerate hydro-lyase;(R)-2,3-dihydroxy-3-methylpentanoate dehydratase;dihydroxy-acid dehydratase (DIHYDROXYMETVALDEHYDRAT-RXN), EC 4.2.1.9
   (R)-2,3-dihydroxy-3-methylpentanoate → (S)-3-methyl-2-oxopentanoate + H2O  (system)
   Genes: ilvD
   Rhea 27695; KEGG R05070

4. (R)-citramalate synthase (RXN-7743), EC 2.3.1.182
   acetyl-CoA + pyruvate + H2O → CoA + (R)-citramalate + H+  (system)
   Genes: QWU49_RS09800
   Rhea 19046; KEGG R07399